Nucleotide salvage pathway in Clostridium perfringens ATCC 13124
Subsystem of AGORA2 Clostridium perfringens ATCC 13124, a genome-scale metabolic model of Clostridium perfringens ATCC 13124, version 2.01. It holds 4 reactions and 5 genes.

1. Adenine Phosphoribosyltransferase, EC 2.4.2.7, 2.4.2.8
   Adenine + 5-Phospho-alpha-D-ribose 1-diphosphate => AMP + Diphosphate  (cytosol)
   Genes: g.203.peg.1377

2. Guanine Phosphoribosyltransferase, EC 2.4.2.22, 2.4.2.7, 2.4.2.8
   Guanine + 5-Phospho-alpha-D-ribose 1-diphosphate => GMP + Diphosphate  (cytosol)
   Genes: g.203.peg.1116 or g.203.peg.1143

3. Hypoxanthine Phosphoribosyltransferase (Hypoxanthine), EC 2.4.2.8
   Hypoxanthine + 5-Phospho-alpha-D-ribose 1-diphosphate => IMP + Diphosphate  (cytosol)
   Genes: g.203.peg.1116 or g.203.peg.1143

4. uracil phosphoribosyltransferase, EC 2.4.2.9
   5-Phospho-alpha-D-ribose 1-diphosphate + uracil => Diphosphate + UMP  (cytosol)
   Genes: (g.203.peg.1519 or g.203.peg.1931) and g.203.peg.1931